One subsystem of 1423763.3 (emmamglass/ProbioticsAndWomensHealth), a genome-scale metabolic model of Lactobacillus kalixensis DSM 16043: 9 reactions and 13 genes.
The model file names no subsystems; reactions are grouped by the subsystem or pathway that their identifiers have in BiGG, VMH, KEGG or MetaCyc, so a group may be only a fragment of its pathway.
Identifiers like tfr:BR63_07750 are KEGG genes, often of other species, which seem to stand in for this genome's matching genes.

- 2-Polyprenylphenol + CO2 <-> 4-Hydroxy-3-polyprenylbenzoate + H+ in the cytosol. 4-hydroxy-3-polyprenylbenzoate carboxy-lyase (EC 4.1.1.-), encoded by tfr:BR63_07750 or kpn:KPN_01161.
- 1-4-Dihydroxy-2-naphthoate + Phytyl diphosphate -> Demethylphylloquinone + CO2 + PPi + 2 H+ in the cytosol. rxn04673 (EC 2.5.1.-), encoded by lcr:LCRIS_01634 or ljf:FI9785_1108.
- S-Adenosyl-L-methionine + Demethylphylloquinone -> Vitamin K1 + S-Adenosyl-homocysteine + H+ in the cytosol. rxn04674 (EC 2.1.1.163), encoded by lcr:LCRIS_01636 or mfi:DSM1535_1297 or nwa:Nwat_0856.
- 2-Polyprenyl-6-methoxy-1,4-benzoquinone + S-Adenosyl-L-methionine <-> 2-Polyprenyl-3-methyl-6-methoxy-1,4-benzoquinone + S-Adenosyl-homocysteine + H+ in the cytosol. R08774 (EC 2.1.1.201), encoded by lcr:LCRIS_01636 or mfi:DSM1535_1297 or nwa:Nwat_0856.
- S-Adenosyl-L-methionine + 2dmmq7 <-> S-Adenosyl-homocysteine + H+ + mql7 in the cytosol. S-Adenosyl-L-Methione:Demethylmenaquinone Methyltransferase (EC 2.1.1.163), encoded by lcr:LCRIS_01636 or mfi:DSM1535_1297 or nwa:Nwat_0856.
- Demethylmenaquinol + S-Adenosyl-L-methionine <-> S-Adenosyl-homocysteine + H+ + Menaquinol in the cytosol. S-adenosyl-L-methione:demethylmenaquinol methyltransferase (EC 2.1.1.163), encoded by lcr:LCRIS_01636 or mfi:DSM1535_1297 or nwa:Nwat_0856.
- mql7 + NADH + H+ <-> Menaquinol + NAD in the cytosol. Nadh:Menaquinone Oxidoreductase (EC 1.6.5.2), encoded by lgl:AO203_08005 or lru:HMPREF0538_21108 or cmr:Cycma_0041 or pphr:APZ00_23340.
- L-Tyrosine + 2-Oxoglutarate <-> p-hydroxyphenylpyruvate + L-Glutamate in the cytosol. Tyrosine Transaminase (EC 2.6.1.1, 2.6.1.5, 2.6.1.57), encoded by pfu:PF0522 or mdv:C5Q96_00430.
- 2-Octaprenyl-6-methoxy-1,4-benzoquinone + S-Adenosyl-L-methionine -> 2-Octaprenyl-3-methyl-6-methoxy-1,4-benzoquinone + S-Adenosyl-homocysteine + H+ in the cytosol. rxn03397_c (EC 2.1.1.201), encoded by lcr:LCRIS_01636 or mfi:DSM1535_1297 or nwa:Nwat_0856.

Subsystem: Ubiquinone and other terpenoid-quinone biosynthesis